# Homologous recombination - Escherichia coli DH1
KEGG pathway edj03440
Organism: Escherichia coli DH1 (Prokaryotes > Bacteria > Enterobacteria > Escherichia)
Genes are placed on KEGG's reference pathway by orthology. The organism may not use every step.
Class: Genetic Information Processing > Replication and repair

Homologous recombination (HR) is essential for the accurate repair of DNA double-strand breaks (DSBs), potentially lethal lesions. HR takes place in the late S-G2 phase of the cell cycle and involves the generation of a single-stranded region of DNA, followed by strand invasion, formation of a Holliday junction, DNA synthesis using the intact strand as a template, branch migration and resolution. It is investigated that RecA/Rad51 family proteins play a central role. The breast cancer susceptibility protein Brca2 and the RecQ helicase BLM (Bloom syndrome mutated) are tumor suppressors that maintain genome integrity, at least in part, through HR.

[Genes]
  recJ (ECDH1ME8569_2794): ssDNA exonuclease RecJ [K07462; EC 3.1.-.-]
  ssb (ECDH1ME8569_3917): single strand DNA-binding protein [K03111]
  recF (ECDH1ME8569_3587): DNA replication and repair protein recF [K03629]
  recO (ECDH1ME8569_2492): DNA repair protein recO [K03584]
  recR (ECDH1ME8569_0456): recombination protein recR [K06187]
  recA (ECDH1ME8569_2609): RecA protein [K03553]
  polA (ECDH1ME8569_3735): DNA polymerase I [K02335; EC 2.7.7.7]
  ruvA (ECDH1ME8569_1807): Holliday junction DNA resolvasome [K03550]
  ruvB (ECDH1ME8569_1806): Holliday junction DNA resolvasome [K03551; EC 5.6.2.4]
  ruvC (ECDH1ME8569_1809): crossover junction endodeoxyribonuclease ruvC [K01159; EC 3.1.21.10]
  recG (ECDH1ME8569_3537): ATP-dependent DNA helicase RecG [K03655; EC 5.6.2.4]
  recB (ECDH1ME8569_2727): exonuclease V subunit beta [K03582; EC 3.1.11.5]
  recC (ECDH1ME8569_2729): exonuclease V subunit gamma [K03583; EC 3.1.11.5]
  recD (ECDH1ME8569_2726): exonuclease V subunit alpha [K03581; EC 3.1.11.5]
  dnaE (ECDH1ME8569_0177): DNA polymerase III subunit alpha [K02337; EC 2.7.7.7]
  dnaN (ECDH1ME8569_3588): DNA polymerase III subunit beta [K02338; EC 2.7.7.7]
  dnaX (ECDH1ME8569_0454): DNA polymerase III subunits gamma and tau [K02343; EC 2.7.7.7]
  holA (ECDH1ME8569_0609): DNA polymerase III subunit delta [K02340; EC 2.7.7.7]
  holB (ECDH1ME8569_1034): DNA polymerase III subunit delta' [K02341; EC 2.7.7.7]
  dnaQ (ECDH1ME8569_0203): DNA polymerase III subunit epsilon [K02342; EC 2.7.7.7]
  holE (ECDH1ME8569_1788): DNA polymerase III theta subunit [K02345; EC 2.7.7.7]
  holC (ECDH1ME8569_4113): DNA polymerase III subunit chi [K02339; EC 2.7.7.7]
  holD (ECDH1ME8569_4227): DNA polymerase III subunit psi [K02344; EC 2.7.7.7]
  priA (ECDH1ME8569_3804): primosome factor n [K04066; EC 5.6.2.4]
  priB (ECDH1ME8569_4058): primosomal replication protein N [K02686]
  priC (ECDH1ME8569_0451): primosomal replication protein N'' [K04067]
  dnaT (ECDH1ME8569_4219): conserved hypothetical protein [K02317]
